inosine-5'-phosphate biosynthesis I in Stanieria cyanosphaera
Subsystem of Stanieria-Cyanosphaera (paromita98/RECONSTRUCTION-OF-GENOME-SCALE-METABOLIC-MODEL), a genome-scale metabolic model of Stanieria cyanosphaera. It holds 9 reactions and 4 genes.

- Adenylosuccinate <-> AMP + Fumarate in the cytosol. N6-(1,2-dicarboxyethyl)AMP AMP-lyase (fumarate-forming) (EC 4.3.2.2), encoded by NC_019748_1_327183_325891.
- SAICAR <-> H+ + Fumarate + AICAR in the cytosol. 1-(5'-Phosphoribosyl)-5-amino-4-(N-succinocarboxamide)-imidazole AMP-lyase (EC 4.3.2.2), encoded by NC_019748_1_327183_325891.
- 10-Formyltetrahydrofolate + AICAR <-> Tetrahydrofolate + FAICAR in the cytosol. 10-Formyltetrahydrofolate:5'-phosphoribosyl-5-amino-4-imidazolecarboxamide formyltransferase (EC 2.1.2.3), encoded by NC_019748_1_2856795_2858330.
- H2O + IMP <-> FAICAR in the cytosol. IMP 1,2-hydrolase (decyclizing) (EC 3.5.4.10), encoded by NC_019748_1_2856795_2858330.
- ATP + H2CO3 + AIR -> Phosphate + H+ + ADP + 5-phosphoribosyl-5-carboxyaminoimidazole in the cytosol. 5-amino-1-(5-phospho-D-ribosyl)imidazole:carbon-dioxide ligase (ADP-forming) (EC 6.3.4.18), no gene assigned.
- 5-phosphoribosyl-5-carboxyaminoimidazole <-> 5'-Phosphoribosyl-4-carboxy-5-aminoimidazole in the cytosol. 5-carboxyamino-1-(5-phospho-D-ribosyl)imidazole carboxymutase (EC 5.4.99.18), no gene assigned.
- ATP + L-Aspartate + 5'-Phosphoribosyl-4-carboxy-5-aminoimidazole -> Phosphate + H+ + ADP + SAICAR in the cytosol. 1-(5-Phosphoribosyl)-5-amino-4-carboxyimidazole:L-aspartate ligase (ADP-forming) (EC 6.3.2.6), encoded by NC_019748_1_4237924_4237214.
- ATP + H2CO3 + AIR -> Phosphate + H+ + ADP + 5'-Phosphoribosyl-4-carboxy-5-aminoimidazole in the cytosol. NCAIR synthetase and NCAIR mutase, encoded by NC_019748_1_3893346_3894095.
- H2O + CO2 + ATP + AIR -> Phosphate + 2 H+ + ADP + 5'-Phosphoribosyl-4-carboxy-5-aminoimidazole in the cytosol. phosphoribosylaminoimidazole carboxylase (ATP-dependent) (EC 6.3.4.18), no gene assigned.

Genes: NC_019748_1_327183_325891, NC_019748_1_2856795_2858330, NC_019748_1_4237924_4237214, NC_019748_1_3893346_3894095